Degradation of aromatic compounds - Methylobacterium currus
KEGG pathway mee01220
Organism: Methylobacterium currus (Prokaryotes > Bacteria > Alphaproteobacteria > Methylobacterium)
Derived from the reference map by orthology, which does not show that the pathway is active here.
Class: Pathway map

Benzoate degradation, benzoate => catechol / methylbenzoate => methylcatechol (module M00551, complete in this genome):
1. Benzoate => (1R,6S)-1,6-Dihydroxycyclohexa-2,4-diene-1-carboxylate. Benzoate + NADH + H+ + Oxygen <=> (1R,6S)-1,6-Dihydroxycyclohexa-2,4-diene-1-carboxylate + NAD+ (R05621, EC 1.14.12.10). Catalysed by benzoate/toluate 1,2-dioxygenase subunit alpha: benA (DA075_16985); benzoate/toluate 1,2-dioxygenase subunit beta: benB (DA075_16980); benzoate/toluate 1,2-dioxygenase reductase component: DA075_16975.
2. (1R,6S)-1,6-Dihydroxycyclohexa-2,4-diene-1-carboxylate => Catechol. (1R,6S)-1,6-Dihydroxycyclohexa-2,4-diene-1-carboxylate + NAD+ <=> Catechol + NADH + CO2 + H+ (R00813, EC 1.3.1.25). Catalysed by dihydroxycyclohexadiene carboxylate dehydrogenase: DA075_16970.
3. New starting compound: Toluate => cis-1,2-Dihydroxy-4-methylcyclohexa-3,5-diene-1-carboxylate. Toluate + Oxygen + NADH + H+ <=> cis-1,2-Dihydroxy-4-methylcyclohexa-3,5-diene-1-carboxylate + NAD+ (R05290, EC 1.14.12.-). Catalysed by benzoate/toluate 1,2-dioxygenase subunit alpha: benA; benzoate/toluate 1,2-dioxygenase subunit beta: benB; benzoate/toluate 1,2-dioxygenase reductase component: DA075_16975.
4. cis-1,2-Dihydroxy-4-methylcyclohexa-3,5-diene-1-carboxylate => 4-Methylcatechol. cis-1,2-Dihydroxy-4-methylcyclohexa-3,5-diene-1-carboxylate + NAD+ <=> 4-Methylcatechol + CO2 + NADH + H+ (R05292, EC 1.3.1.67). Catalysed by dihydroxycyclohexadiene carboxylate dehydrogenase: DA075_16970.
5. New starting compound: o-Toluate => 1,2-Dihydroxy-6-methylcyclohexa-3,5-dienecarboxylate. o-Toluate + Oxygen + NADH + H+ <=> 1,2-Dihydroxy-6-methylcyclohexa-3,5-dienecarboxylate + NAD+ (R05428, EC 1.14.12.-). Catalysed by benzoate/toluate 1,2-dioxygenase subunit alpha: benA; benzoate/toluate 1,2-dioxygenase subunit beta: benB; benzoate/toluate 1,2-dioxygenase reductase component: DA075_16975.
6. 1,2-Dihydroxy-6-methylcyclohexa-3,5-dienecarboxylate => 2,3-Dihydroxytoluene. 1,2-Dihydroxy-6-methylcyclohexa-3,5-dienecarboxylate + NAD+ <=> 2,3-Dihydroxytoluene + NADH + CO2 + H+ (R05314, EC 1.3.1.68). Catalysed by dihydroxycyclohexadiene carboxylate dehydrogenase: DA075_16970.
7. New starting compound: m-Methylbenzoate => 1,6-Dihydroxy-5-methylcyclohexa-2,4-dienecarboxylate. m-Methylbenzoate + NADH + Oxygen + H+ <=> 1,6-Dihydroxy-5-methylcyclohexa-2,4-dienecarboxylate + NAD+ (R05665, EC 1.14.12.-). Catalysed by benzoate/toluate 1,2-dioxygenase subunit alpha: benA; benzoate/toluate 1,2-dioxygenase subunit beta: benB; benzoate/toluate 1,2-dioxygenase reductase component: DA075_16975.
8. 1,6-Dihydroxy-5-methylcyclohexa-2,4-dienecarboxylate => 2,3-Dihydroxytoluene. 1,6-Dihydroxy-5-methylcyclohexa-2,4-dienecarboxylate + NAD+ <=> 2,3-Dihydroxytoluene + CO2 + NADH + H+ (R05309, EC 1.3.1.-). Catalysed by dihydroxycyclohexadiene carboxylate dehydrogenase: DA075_16970.

Catechol ortho-cleavage, catechol => 3-oxoadipate (module M00568, complete in this genome):
1. Catechol => cis,cis-Muconate. Catechol + Oxygen <=> cis,cis-Muconate (R00817, EC 1.13.11.1). Catalysed by catechol 1,2-dioxygenase: catA (DA075_16965).
2. cis,cis-Muconate <=> (S)-5-Oxo-2,5-dihydrofuran-2-acetate (R06989, EC 5.5.1.1). Catalysed by muconate cycloisomerase: DA075_02810, DA075_16960.
3. (S)-5-Oxo-2,5-dihydrofuran-2-acetate <=> 2-Oxo-2,3-dihydrofuran-5-acetate (R06990, EC 5.3.3.4). Catalysed by muconolactone D-isomerase: catC (DA075_16955).
4. 2-Oxo-2,3-dihydrofuran-5-acetate => 3-Oxoadipate. 2-Oxo-2,3-dihydrofuran-5-acetate + H2O <=> 3-Oxoadipate (R02991, EC 3.1.1.24). Catalysed by 3-oxoadipate enol-lactonase / 4-carboxymuconolactone decarboxylase: pcaD (DA075_03115).

Further reactions:
Catechol => 2-Hydroxymuconate semialdehyde. Catechol + Oxygen <=> 2-Hydroxymuconate semialdehyde (R00816, EC 1.13.11.2). Catalysed by catechol 2,3-dioxygenase: DA075_00600.
2-Hydroxymuconate <=> gamma-Oxalocrotonate (R03966, EC 5.3.2.6). Catalysed by 4-oxalocrotonate tautomerase: DA075_02275.
4-Methylcatechol => 2-Hydroxy-5-methyl-cis,cis-muconic semialdehyde. 4-Methylcatechol + Oxygen <=> 2-Hydroxy-5-methyl-cis,cis-muconic semialdehyde (R05295, EC 1.13.11.2). Catalysed by catechol 2,3-dioxygenase: DA075_00600.
2-Hydroxy-5-methyl-cis,cis-muconate <=> 2-Oxo-5-methyl-cis-muconate (R05389, EC 5.3.2.6). Catalysed by 4-oxalocrotonate tautomerase: DA075_02275.
trans-Cinnamate => cis-3-(3-Carboxyethenyl)-3,5-cyclohexadiene-1,2-diol. trans-Cinnamate + Oxygen + NADH + H+ <=> cis-3-(3-Carboxyethenyl)-3,5-cyclohexadiene-1,2-diol + NAD+ (R06783, EC 1.14.12.19). Catalysed by 3-phenylpropionate/trans-cinnamate dioxygenase ferredoxin reductase component: DA075_32960, DA075_33095.
trans-3-Hydroxycinnamate => trans-2,3-Dihydroxycinnamate. trans-3-Hydroxycinnamate + Oxygen + NADH + H+ <=> trans-2,3-Dihydroxycinnamate + H2O + NAD+ (R06787, EC 1.14.13.127). Catalysed by 3-(3-hydroxy-phenyl)propionate hydroxylase: DA075_30550.
4-Methylcatechol => 3-Methyl-cis,cis-hexadienedioate. 4-Methylcatechol + Oxygen <=> 3-Methyl-cis,cis-hexadienedioate (R05299, EC 1.13.11.1). Catalysed by catechol 1,2-dioxygenase: catA.
3-Methyl-cis,cis-hexadienedioate <=> 3-Methylmuconolactone (R09229, EC 5.5.1.1). Catalysed by muconate cycloisomerase: DA075_02810, DA075_16960.
Toluate => cis-1,2-Dihydroxy-4-methylcyclohexa-3,5-diene-1-carboxylate. Toluate + Oxygen + NADPH + H+ <=> cis-1,2-Dihydroxy-4-methylcyclohexa-3,5-diene-1-carboxylate + NADP+ (R05291, EC 1.14.12.-). Catalysed by benzoate/toluate 1,2-dioxygenase subunit alpha: benA; benzoate/toluate 1,2-dioxygenase subunit beta: benB; benzoate/toluate 1,2-dioxygenase reductase component: DA075_16975.
cis-1,2-Dihydroxy-4-methylcyclohexa-3,5-diene-1-carboxylate => 4-Methylcatechol. cis-1,2-Dihydroxy-4-methylcyclohexa-3,5-diene-1-carboxylate + NADP+ <=> 4-Methylcatechol + CO2 + NADPH + H+ (R05293, EC 1.3.1.67). Catalysed by dihydroxycyclohexadiene carboxylate dehydrogenase: DA075_16970.
3,4-Dihydroxybenzoate => 3-Carboxy-cis,cis-muconate. 3,4-Dihydroxybenzoate + Oxygen <=> 3-Carboxy-cis,cis-muconate (R01631, EC 1.13.11.3). Catalysed by protocatechuate 3,4-dioxygenase, alpha subunit: pcaG (DA075_03130); protocatechuate 3,4-dioxygenase, beta subunit: pcaH (DA075_03135).
3-Carboxy-cis,cis-muconate => 2-Carboxy-2,5-dihydro-5-oxofuran-2-acetate. 2-Carboxy-2,5-dihydro-5-oxofuran-2-acetate <=> 3-Carboxy-cis,cis-muconate (R03307, EC 5.5.1.2). Catalysed by 3-carboxy-cis,cis-muconate cycloisomerase: DA075_03120.
2-Carboxy-2,5-dihydro-5-oxofuran-2-acetate => 2-Oxo-2,3-dihydrofuran-5-acetate. 2-Carboxy-2,5-dihydro-5-oxofuran-2-acetate <=> 2-Oxo-2,3-dihydrofuran-5-acetate + CO2 (R03470, EC 4.1.1.44). Catalysed by 4-carboxymuconolactone decarboxylase: DA075_07180, DA075_14670, DA075_21330; 3-oxoadipate enol-lactonase / 4-carboxymuconolactone decarboxylase: pcaD.
4-Hydroxybenzoate => 3,4-Dihydroxybenzoate. 4-Hydroxybenzoate + Oxygen + NADPH + H+ <=> 3,4-Dihydroxybenzoate + NADP+ + H2O (R01298, EC 1.14.13.2). Catalysed by p-hydroxybenzoate 3-monooxygenase: pobA (DA075_05950).
Benzoate => (1R,6S)-1,6-Dihydroxycyclohexa-2,4-diene-1-carboxylate. Benzoate + NADPH + H+ + Oxygen <=> (1R,6S)-1,6-Dihydroxycyclohexa-2,4-diene-1-carboxylate + NADP+ (R05622, EC 1.14.12.10). Catalysed by benzoate/toluate 1,2-dioxygenase subunit alpha: benA; benzoate/toluate 1,2-dioxygenase subunit beta: benB; benzoate/toluate 1,2-dioxygenase reductase component: DA075_16975.
2,3-Dihydroxytoluene => 2-Hydroxy-6-keto-2,4-heptadienoate. 2,3-Dihydroxytoluene + Oxygen <=> 2-Hydroxy-6-keto-2,4-heptadienoate (R04089, EC 1.13.11.2). Catalysed by catechol 2,3-dioxygenase: DA075_00600.
Phenol => 4-Hydroxybenzoate. 4-Hydroxybenzoate <=> Phenol + CO2 (R01238, EC 4.1.1.61). Catalysed by flavin prenyltransferase: DA075_33395.
epsilon-Caprolactone => 6-Hydroxyhexanoic acid. epsilon-Caprolactone + H2O <=> 6-Hydroxyhexanoic acid (R03751, EC 3.1.1.17). Catalysed by gluconolactonase: DA075_02770, DA075_10500, DA075_21860, DA075_22525, DA075_26195.
4-Hydroxyphenylacetate => 3,4-Dihydroxyphenylacetate. 4-Hydroxyphenylacetate + Oxygen + NADH + H+ <=> 3,4-Dihydroxyphenylacetate + NAD+ + H2O (R02698, EC 1.14.14.9). Catalysed by 4-hydroxyphenylacetate 3-monooxygenase: DA075_32995.
3-Vinylcatechol => 2-Hydroxy-6-oxoocta-2,4,7-trienoate. 3-Vinylcatechol + Oxygen <=> 2-Hydroxy-6-oxoocta-2,4,7-trienoate (R05404, EC 1.13.11.2). Catalysed by catechol 2,3-dioxygenase: DA075_00600.
3-(3-Hydroxyphenyl)propanoic acid => 3-(2,3-Dihydroxyphenyl)propanoate. 3-(3-Hydroxyphenyl)propanoic acid + Oxygen + NADH + H+ <=> 3-(2,3-Dihydroxyphenyl)propanoate + H2O + NAD+ (R06786, EC 1.14.13.127). Catalysed by 3-(3-hydroxy-phenyl)propionate hydroxylase: DA075_30550.
Phenylpropanoate => cis-3-(Carboxy-ethyl)-3,5-cyclo-hexadiene-1,2-diol. Phenylpropanoate + Oxygen + NADH + H+ <=> cis-3-(Carboxy-ethyl)-3,5-cyclo-hexadiene-1,2-diol + NAD+ (R06782, EC 1.14.12.19). Catalysed by 3-phenylpropionate/trans-cinnamate dioxygenase ferredoxin reductase component: DA075_32960, DA075_33095.
1-Hydroxymethylnaphthalene => 1-Naphthaldehyde. 1-Hydroxymethylnaphthalene + NAD+ <=> 1-Naphthaldehyde + NADH + H+ (R06917, EC 1.1.1.1). Catalysed by S-(hydroxymethyl)glutathione dehydrogenase / alcohol dehydrogenase: DA075_25115; alcohol dehydrogenase, propanol-preferring: DA075_20940.
(2-Naphthyl)methanol => 2-Naphthaldehyde. (2-Naphthyl)methanol + NAD+ <=> 2-Naphthaldehyde + NADH + H+ (R06927, EC 1.1.1.1). Catalysed by S-(hydroxymethyl)glutathione dehydrogenase / alcohol dehydrogenase: DA075_25115; alcohol dehydrogenase, propanol-preferring: DA075_20940.
2-Fluorobenzoate => 6-Fluorocyclohexadiene-cis,cis-1,2-diol-1-carboxylate. 2-Fluorobenzoate + NADH + H+ + Oxygen <=> 6-Fluorocyclohexadiene-cis,cis-1,2-diol-1-carboxylate + NAD+ (R08101, EC 1.14.12.10). Catalysed by benzoate/toluate 1,2-dioxygenase subunit alpha: benA; benzoate/toluate 1,2-dioxygenase subunit beta: benB; benzoate/toluate 1,2-dioxygenase reductase component: DA075_16975.
3-Fluorobenzoate => 5-Fluorocyclohexadiene-cis,cis-1,2-diol-1-carboxylate. 3-Fluorobenzoate + NADH + H+ + Oxygen <=> 5-Fluorocyclohexadiene-cis,cis-1,2-diol-1-carboxylate + NAD+ (R08109, EC 1.14.12.10). Catalysed by benzoate/toluate 1,2-dioxygenase subunit alpha: benA; benzoate/toluate 1,2-dioxygenase subunit beta: benB; benzoate/toluate 1,2-dioxygenase reductase component: DA075_16975.
5-Fluorocyclohexadiene-cis,cis-1,2-diol-1-carboxylate => 4-Fluorocatechol. 5-Fluorocyclohexadiene-cis,cis-1,2-diol-1-carboxylate + NAD+ <=> 4-Fluorocatechol + NADH + CO2 + H+ (R08112, EC 1.3.1.25). Catalysed by dihydroxycyclohexadiene carboxylate dehydrogenase: DA075_16970.
4-Fluorobenzoate => 4-Fluorocyclohexadiene-cis,cis-1,2-diol-1-carboxylate. 4-Fluorobenzoate + NADH + H+ + Oxygen <=> 4-Fluorocyclohexadiene-cis,cis-1,2-diol-1-carboxylate + NAD+ (R08110, EC 1.14.12.10). Catalysed by benzoate/toluate 1,2-dioxygenase subunit alpha: benA; benzoate/toluate 1,2-dioxygenase subunit beta: benB; benzoate/toluate 1,2-dioxygenase reductase component: DA075_16975.
4-Fluorocyclohexadiene-cis,cis-1,2-diol-1-carboxylate => 4-Fluorocatechol. 4-Fluorocyclohexadiene-cis,cis-1,2-diol-1-carboxylate + NAD+ <=> 4-Fluorocatechol + NADH + CO2 + H+ (R08113, EC 1.3.1.25). Catalysed by dihydroxycyclohexadiene carboxylate dehydrogenase: DA075_16970.

Modules complete in this genome:
Benzoate degradation, benzoate => catechol / methylbenzoate => methylcatechol (M00551)
Catechol ortho-cleavage, catechol => 3-oxoadipate (M00568)
